Biosynthesis of amino acids - Turicibacter sanguinis
KEGG pathway tsg01230
Organism: Turicibacter sanguinis (Prokaryotes > Bacteria > other Bacillota > Turicibacter)
Projected from a reference pathway through KEGG orthologs, so not all of it need apply to this organism.
Class: Pathway map

This map presents a modular architecture of the biosynthesis pathways of twenty amino acids, which may be viewed as consisting of the core part and its extensions. The core part is the KEGG module for conversion of three-carbon compounds from glyceraldehyde-3P to pyruvate, together with the pathways around serine and glycine. This KEGG module is the most conserved one in the KEGG MODULE database and is found in almost all the completely sequenced genomes. The extensions are the pathways containing the reaction modules RM001, RM033, RM032, and RM002 for biosynthesis of branched-chain amino acids (left) and basic amino acids (bottom), and the pathways for biosynthesis of histidine and aromatic amino acids (top right). It is interesting to note that the so-called essential amino acids that cannot be synthesized in human and other organisms generally appear in these extensions. Furthermore, the bottom extension of basic amino acids appears to be most divergent containing multiple pathways for lysine biosynthesis and multiple gene sets for arginine biosynthesis.

Glycolysis, core module involving three-carbon compounds (module M00002, complete in this genome):
1. Glycerone phosphate <=> D-Glyceraldehyde 3-phosphate. D-Glyceraldehyde 3-phosphate <=> Glycerone phosphate (R01015, EC 5.3.1.1). Catalysed by triosephosphate isomerase (TIM): HLK68_01520, HLK68_05820.
2. D-Glyceraldehyde 3-phosphate <=> 3-Phospho-D-glyceroyl phosphate. D-Glyceraldehyde 3-phosphate + Orthophosphate + NAD+ <=> 3-Phospho-D-glyceroyl phosphate + NADH + H+ (R01061, EC 1.2.1.12). Catalysed by glyceraldehyde 3-phosphate dehydrogenase (phosphorylating): gap (HLK68_05805).
3. 3-Phospho-D-glyceroyl phosphate <=> 3-Phospho-D-glycerate. ATP + 3-Phospho-D-glycerate <=> ADP + 3-Phospho-D-glyceroyl phosphate (R01512, EC 2.7.2.3). Catalysed by phosphoglycerate kinase: HLK68_05815.
4. 3-Phospho-D-glycerate <=> 2-Phospho-D-glycerate. 2-Phospho-D-glycerate <=> 3-Phospho-D-glycerate (R01518, EC 5.4.2.11, 5.4.2.12). Catalysed by 2,3-bisphosphoglycerate-dependent phosphoglycerate mutase: gpmA (HLK68_04855); 2,3-bisphosphoglycerate-independent phosphoglycerate mutase: HLK68_06975; 2,3-bisphosphoglycerate-independent phosphoglycerate mutase: HLK68_07645.
5. 2-Phospho-D-glycerate <=> Phosphoenolpyruvate. 2-Phospho-D-glycerate <=> Phosphoenolpyruvate + H2O (R00658, EC 4.2.1.11). Catalysed by enolase 1/2/3: eno (HLK68_06985).
6. Phosphoenolpyruvate => Pyruvate. ATP + Pyruvate <=> ADP + Phosphoenolpyruvate (R00200, EC 2.7.1.40). Catalysed by pyruvate kinase: pyk (HLK68_01135).

Citrate cycle, first carbon oxidation, oxaloacetate => 2-oxoglutarate (module M00010, complete in this genome):
1. Oxaloacetate + Acetyl-CoA => Citrate. Citrate + CoA <=> Acetyl-CoA + H2O + Oxaloacetate (R00351, EC 2.3.3.3). Catalysed by citrate (Re)-synthase: HLK68_12220.
2. Citrate => Isocitrate. Citrate <=> cis-Aconitate + H2O (R01325, EC 4.2.1.3). Catalysed by aconitate hydratase A / 2-methylisocitrate dehydratase: HLK68_12225. Then: Isocitrate <=> cis-Aconitate + H2O (R01900, EC 4.2.1.3). Catalysed by aconitate hydratase A / 2-methylisocitrate dehydratase: HLK68_12225. Alternatively: Citrate <=> Isocitrate (R01324, EC 4.2.1.3). Catalysed by aconitate hydratase A / 2-methylisocitrate dehydratase: HLK68_12225.
3. Isocitrate => 2-Oxoglutarate. Isocitrate + NAD+ <=> 2-Oxoglutarate + CO2 + NADH + H+ (R00709, EC 1.1.1.41). Catalysed by isocitrate dehydrogenase (NAD+): HLK68_12230.

Cysteine biosynthesis, serine => cysteine (module M00021, complete in this genome):
1. L-Serine => O-Acetyl-L-serine. L-Serine + Acetyl-CoA <=> O-Acetyl-L-serine + CoA (R00586, EC 2.3.1.30). Catalysed by serine O-acetyltransferase: cysE (HLK68_01270).
2. O-Acetyl-L-serine + Hydrogen sulfide => L-Cysteine. O-Acetyl-L-serine + Hydrogen sulfide <=> L-Cysteine + Acetate (R00897, EC 2.5.1.47). Catalysed by cysteine synthase: cysK (HLK68_09215).

Lysine biosynthesis, acetyl-DAP pathway, aspartate => lysine (module M00525, partly present):
1. L-Aspartate => 4-Phospho-L-aspartate. ATP + L-Aspartate <=> ADP + 4-Phospho-L-aspartate (R00480, EC 2.7.2.4). Catalysed by aspartate kinase: HLK68_07815, HLK68_13120.
2. 4-Phospho-L-aspartate => L-Aspartate 4-semialdehyde. L-Aspartate 4-semialdehyde + Orthophosphate + NADP+ <=> 4-Phospho-L-aspartate + NADPH + H+ (R02291, EC 1.2.1.11). Catalysed by aspartate-semialdehyde dehydrogenase: HLK68_07820, HLK68_13125.
3. L-Aspartate 4-semialdehyde => (2S,4S)-4-Hydroxy-2,3,4,5-tetrahydrodipicolinate. L-Aspartate 4-semialdehyde + Pyruvate <=> (2S,4S)-4-Hydroxy-2,3,4,5-tetrahydrodipicolinate + H2O (R10147, EC 4.3.3.7). Catalysed by 4-hydroxy-tetrahydrodipicolinate synthase: HLK68_07825, dapA (HLK68_13115).
4. (2S,4S)-4-Hydroxy-2,3,4,5-tetrahydrodipicolinate => 2,3,4,5-Tetrahydrodipicolinate. 2,3,4,5-Tetrahydrodipicolinate + NAD+ + H2O <=> (2S,4S)-4-Hydroxy-2,3,4,5-tetrahydrodipicolinate + NADH + H+ (R04198, EC 1.17.1.8). Catalysed by 4-hydroxy-tetrahydrodipicolinate reductase: HLK68_07830, dapB (HLK68_09420). Alternatively: 2,3,4,5-Tetrahydrodipicolinate + NADP+ + H2O <=> (2S,4S)-4-Hydroxy-2,3,4,5-tetrahydrodipicolinate + NADPH + H+ (R04199, EC 1.17.1.8). Catalysed by 4-hydroxy-tetrahydrodipicolinate reductase: HLK68_07830, dapB.
5. 2,3,4,5-Tetrahydrodipicolinate => N-Acetyl-L-2-amino-6-oxopimelate. 2,3,4,5-Tetrahydrodipicolinate + Acetyl-CoA + H2O <=> N-Acetyl-L-2-amino-6-oxopimelate + CoA (R04364, EC 2.3.1.89). Catalysed by tetrahydrodipicolinate N-acetyltransferase: dapD (HLK68_07835).
6. N-Acetyl-L-2-amino-6-oxopimelate => N6-Acetyl-LL-2,6-diaminoheptanedioate. N6-Acetyl-LL-2,6-diaminoheptanedioate + 2-Oxoglutarate <=> N-Acetyl-L-2-amino-6-oxopimelate + L-Glutamate (R04467, EC 2.6.1.-). Catalysed by aminotransferase: HLK68_06675.
7. N6-Acetyl-LL-2,6-diaminoheptanedioate => LL-2,6-Diaminoheptanedioate. Reaction R02733. No gene is listed for this step.
8. LL-2,6-Diaminoheptanedioate <=> meso-2,6-Diaminoheptanedioate (R02735, EC 5.1.1.7). Catalysed by diaminopimelate epimerase: dapF (HLK68_01315).
9. meso-2,6-Diaminoheptanedioate => L-Lysine. meso-2,6-Diaminoheptanedioate <=> L-Lysine + CO2 (R00451, EC 4.1.1.20). Catalysed by diaminopimelate decarboxylase: lysA (HLK68_07810).

Shikimate pathway, phosphoenolpyruvate + erythrose-4P => chorismate (module M00022, partly present):
1. Phosphoenolpyruvate + D-Erythrose 4-phosphate => 2-Dehydro-3-deoxy-D-arabino-heptonate 7-phosphate. Phosphoenolpyruvate + D-Erythrose 4-phosphate + H2O <=> 2-Dehydro-3-deoxy-D-arabino-heptonate 7-phosphate + Orthophosphate (R01826, EC 2.5.1.54). Catalysed by 3-deoxy-7-phosphoheptulonate synthase / chorismate mutase: HLK68_09655.
2. 2-Dehydro-3-deoxy-D-arabino-heptonate 7-phosphate => 3-Dehydroquinate. 2-Dehydro-3-deoxy-D-arabino-heptonate 7-phosphate <=> 3-Dehydroquinate + Orthophosphate (R03083, EC 4.2.3.4). Catalysed by 3-dehydroquinate synthase: HLK68_09395.
3. 3-Dehydroquinate => 3-Dehydroshikimate. 3-Dehydroquinate <=> 3-Dehydroshikimate + H2O (R03084, EC 4.2.1.10). Catalysed by 3-dehydroquinate dehydratase II: aroQ (HLK68_09035).
4. 3-Dehydroshikimate => Shikimate. Reaction R02413. No gene is listed for this step.
5. Shikimate => Shikimate 3-phosphate. ATP + Shikimate <=> ADP + Shikimate 3-phosphate (R02412, EC 2.7.1.71). Catalysed by shikimate kinase: HLK68_10565.
6. Shikimate 3-phosphate => 5-O-(1-Carboxyvinyl)-3-phosphoshikimate. Phosphoenolpyruvate + Shikimate 3-phosphate <=> Orthophosphate + 5-O-(1-Carboxyvinyl)-3-phosphoshikimate (R03460, EC 2.5.1.19). Catalysed by 3-phosphoshikimate 1-carboxyvinyltransferase: aroA (HLK68_09400).
7. 5-O-(1-Carboxyvinyl)-3-phosphoshikimate => Chorismate. 5-O-(1-Carboxyvinyl)-3-phosphoshikimate <=> Chorismate + Orthophosphate (R01714, EC 4.2.3.5). Catalysed by chorismate synthase: aroC (HLK68_09390).

Pentose phosphate pathway, non-oxidative phase, fructose-6P => ribose-5P (module M00007, partly present):
1. D-Fructose 6-phosphate + D-Glyceraldehyde 3-phosphate <=> D-Erythrose 4-phosphate + D-Xylulose 5-phosphate (R01067, EC 2.2.1.1). Catalysed by transketolase: tkt (HLK68_09540).
2. D-Erythrose 4-phosphate + D-Fructose 6-phosphate <=> Sedoheptulose 7-phosphate + D-Glyceraldehyde 3-phosphate. Reaction R08575. No gene is listed for this step.
3. Sedoheptulose 7-phosphate + D-Glyceraldehyde 3-phosphate <=> D-Ribose 5-phosphate + D-Xylulose 5-phosphate (R01641, EC 2.2.1.1). Catalysed by transketolase: tkt.
4. D-Xylulose 5-phosphate <=> D-Ribulose 5-phosphate. D-Ribulose 5-phosphate <=> D-Xylulose 5-phosphate (R01529, EC 5.1.3.1). Catalysed by ribulose-phosphate 3-epimerase: HLK68_14265.
5. D-Ribulose 5-phosphate <=> D-Ribose 5-phosphate. D-Ribose 5-phosphate <=> D-Ribulose 5-phosphate (R01056, EC 5.3.1.6). Catalysed by ribose 5-phosphate isomerase A: rpiA (HLK68_06130); ribose 5-phosphate isomerase B: rpiB (HLK68_02955), HLK68_07440.

Cysteine biosynthesis, methionine => cysteine (module M00609, partly present):
1. L-Methionine => S-Adenosyl-L-methionine. Orthophosphate + Diphosphate + S-Adenosyl-L-methionine <=> ATP + L-Methionine + H2O (R00177, EC 2.5.1.6). Catalysed by S-adenosylmethionine synthetase: HLK68_06740, HLK68_12685.
2. S-Adenosyl-L-methionine => S-Adenosyl-L-homocysteine. Reaction R10404. No gene is listed for this step.
3. S-Adenosyl-L-homocysteine => S-Ribosyl-L-homocysteine. S-Adenosyl-L-homocysteine + H2O <=> S-Ribosyl-L-homocysteine + Adenine (R00194, EC 3.2.2.9). Catalysed by adenosylhomocysteine nucleosidase: mtnN (HLK68_01605), mtnN (HLK68_13005).
4. S-Ribosyl-L-homocysteine => L-Homocysteine. S-Ribosyl-L-homocysteine <=> (S)-4,5-Dihydroxypentane-2,3-dione + L-Homocysteine (R01291, EC 4.4.1.21). Catalysed by S-ribosylhomocysteine lyase: HLK68_02805.
5. L-Homocysteine => L-Cystathionine. Reaction R10305. No gene is listed for this step.
6. L-Cystathionine => L-Cysteine. Reaction R01001. No gene is listed for this step.

Formaldehyde assimilation, ribulose monophosphate pathway (module M00345, partly present):
1. D-Ribulose 5-phosphate + Formaldehyde <=> D-arabino-Hex-3-ulose 6-phosphate. Reaction R05338. No gene is listed for this step.
2. D-arabino-Hex-3-ulose 6-phosphate <=> D-Fructose 6-phosphate. Reaction R05339. No gene is listed for this step.
3. D-Fructose 6-phosphate <=> D-Fructose 1,6-bisphosphate. ATP + D-Fructose 6-phosphate <=> ADP + D-Fructose 1,6-bisphosphate (R00756, EC 2.7.1.11). Catalysed by 6-phosphofructokinase 1: pfkA (HLK68_01140).
4. D-Fructose 1,6-bisphosphate <=> D-Glyceraldehyde 3-phosphate. D-Fructose 1,6-bisphosphate <=> Glycerone phosphate + D-Glyceraldehyde 3-phosphate (R01068, EC 4.1.2.13). Catalysed by fructose-bisphosphate aldolase, class II: fba (HLK68_07165).

Further reactions:
3-Methyl-2-oxobutanoic acid <=> L-Valine. L-Valine + 2-Oxoglutarate <=> 3-Methyl-2-oxobutanoic acid + L-Glutamate (R01214, EC 2.6.1.42). Catalysed by branched-chain amino acid aminotransferase: HLK68_08735.
(S)-3-Methyl-2-oxopentanoic acid <=> L-Isoleucine. L-Isoleucine + 2-Oxoglutarate <=> (S)-3-Methyl-2-oxopentanoic acid + L-Glutamate (R02199, EC 2.6.1.42). Catalysed by branched-chain amino acid aminotransferase: HLK68_08735.
L-Homoserine => O-Phospho-L-homoserine. ATP + L-Homoserine <=> ADP + O-Phospho-L-homoserine (R01771, EC 2.7.1.39). Catalysed by homoserine kinase type II: HLK68_10130.
L-Threonine => 2-Oxobutanoate. L-Threonine <=> 2-Oxobutanoate + Ammonia (R00996, EC 4.3.1.19). Catalysed by threonine dehydratase: HLK68_05460.
(S)-1-Pyrroline-5-carboxylate => L-Proline. L-Proline + NADP+ <=> (S)-1-Pyrroline-5-carboxylate + NADPH + H+ (R01251, EC 1.5.1.2). Catalysed by pyrroline-5-carboxylate reductase: proC (HLK68_06385).
Chorismate <=> Prephenate (R01715, EC 5.4.99.5). Catalysed by 3-deoxy-7-phosphoheptulonate synthase / chorismate mutase: HLK68_09655.
D-Ribose 5-phosphate => 5-Phospho-alpha-D-ribose 1-diphosphate. ATP + D-Ribose 5-phosphate <=> AMP + 5-Phospho-alpha-D-ribose 1-diphosphate (R01049, EC 2.7.6.1). Catalysed by ribose-phosphate pyrophosphokinase: HLK68_04315.
L-Histidinol phosphate => L-Histidinol. L-Histidinol phosphate + H2O <=> L-Histidinol + Orthophosphate (R03013, EC 3.1.3.15). Catalysed by histidinol-phosphatase (PHP family): HLK68_06050, HLK68_06510, HLK68_07685, HLK68_13165.
L-Aspartate => L-Alanine. L-Aspartate <=> L-Alanine + CO2 (R00397, EC 4.1.1.12). Catalysed by aspartate 4-decarboxylase: aspD (HLK68_09170), aspD (HLK68_11245).
L-Aspartate => L-Asparagine. ATP + L-Aspartate + Ammonia <=> AMP + Diphosphate + L-Asparagine (R00483, EC 6.3.1.1). Catalysed by aspartate--ammonia ligase: HLK68_05130.
L-Aspartate => L-Asparagine. ATP + L-Aspartate + L-Glutamine + H2O <=> AMP + Diphosphate + L-Asparagine + L-Glutamate (R00578, EC 6.3.5.4). Catalysed by asparagine synthase (glutamine-hydrolysing): asnB (HLK68_01175), asnB (HLK68_12590).
L-Glutamate => L-Glutamine. ATP + L-Glutamate + Ammonia <=> ADP + Orthophosphate + L-Glutamine (R00253, EC 6.3.1.2). Catalysed by glutamine synthetase: glnA (HLK68_03670).
L-Glutamine => L-Glutamate. 2 L-Glutamate + NADP+ <=> L-Glutamine + 2-Oxoglutarate + NADPH + H+ (R00114, EC 1.4.1.13). Catalysed by glutamate synthase (NADPH) large chain: gltB (HLK68_08245).
L-Threonine <=> Glycine. L-Threonine <=> Glycine + Acetaldehyde (R00751, EC 4.1.2.48). Catalysed by threonine aldolase: HLK68_08610, HLK68_11285.
Glycine <=> L-Serine. 5,10-Methylenetetrahydrofolate + Glycine + H2O <=> Tetrahydrofolate + L-Serine (R00945, EC 2.1.2.1). Catalysed by glycine hydroxymethyltransferase: HLK68_05265.
L-Serine => Pyruvate. L-Serine <=> Pyruvate + Ammonia (R00220, EC 4.3.1.17, 4.3.1.19). Catalysed by L-serine dehydratase: HLK68_02775; threonine dehydratase: HLK68_05460.
(S)-1-Pyrroline-5-carboxylate => L-Proline. L-Proline + NAD+ <=> (S)-1-Pyrroline-5-carboxylate + NADH + H+ (R01248, EC 1.5.1.2). Catalysed by pyrroline-5-carboxylate reductase: proC.
O-Phospho-L-serine => L-Cysteine. O-Phospho-L-serine + Hydrogen sulfide <=> L-Cysteine + Orthophosphate (R07274, EC 2.5.1.47). Catalysed by cysteine synthase: cysK.
L-Leucine <=> 4-Methyl-2-oxopentanoate. L-Leucine + 2-Oxoglutarate <=> 4-Methyl-2-oxopentanoate + L-Glutamate (R01090, EC 2.6.1.42). Catalysed by branched-chain amino acid aminotransferase: HLK68_08735.

Modules complete in this genome:
Cysteine biosynthesis, serine => cysteine (M00021)
Citrate cycle, first carbon oxidation, oxaloacetate => 2-oxoglutarate (M00010)
Glycolysis, core module involving three-carbon compounds (M00002)
PRPP biosynthesis, ribose-5P => PRPP (M00005)
